One subsystem of CL_bin_8_pep (JianfengLiu1/Biohydrogen_GEMs_iMeta), a genome-scale metabolic model of an organism or community that the file does not name: 4 reactions and 1 gene.
The model file names no subsystems; reactions are grouped by the subsystem or pathway that their identifiers have in BiGG, VMH, KEGG or MetaCyc, so a group may be only a fragment of its pathway.

1. Cadmium  Cd2  transport out via proton antiport  cytosolexternal
   Cadmium [cytosol] + H+ [periplasm] -> Cadmium [extracellular space] + H+ [cytosol]
   Genes: CL_bin_8_GM000340

2. Cadmium  Cd2  transport out via proton antiport  periplasmexternal
   Cadmium [periplasm] + H+ [periplasm] -> Cadmium [extracellular space] + H+ [cytosol]
   Genes: CL_bin_8_GM000340

3. Zinc  Zn2  transport out via proton antiport  cytosolexternal
   H+ [periplasm] + Zinc [cytosol] -> H+ [cytosol] + Zinc [extracellular space]
   Genes: CL_bin_8_GM000340

4. Zinc  Zn2  transport out via proton antiport  periplasmexternal
   H+ [periplasm] + Zinc [periplasm] -> H+ [cytosol] + Zinc [extracellular space]
   Genes: CL_bin_8_GM000340

Subsystem: Heavy Metal Tolerance